One subsystem of Generated by homology with MetaCyc database (JunGeng/Microbiota-D3), a genome-scale metabolic model of Haemophilus haemolyticus: 3 reactions and 4 genes.

1. NADP phosphatase;NADP+ phosphatase, EC 3.1.3.2, 3.1.3.1
   NADP+ + H2O -> NAD+ + phosphate  (system)
   Genes: WP_005644142.1
   Evidence: PMID 11395461, 10760156

2. NAD(P) transhydrogenase;pyridine nucleotide transhydrogenase, EC 7.1.1.1
   NADH + NADP+ -> NAD+ + NADPH  (system)
   Genes: pntA [WP_005631652.1] or WP_005644689.1

3. NAD kinase;NAD(+) kinase, EC 2.7.1.23
   ATP + NAD+ -> ADP + NADP+ + H+  (system)
   Genes: DQN30_RS05125 [WP_032825633.1]

Subsystem: NAD phosphorylation and dephosphorylation